Cardiolipin Biosynthesis CL(a-13:0/i-18:0/i-21:0/a-17:0) (SMP0047462, PW048368)

Organism: Homo sapiens
Category: Disease

Summary
Cardiolipin (CL) is an important component of the inner mitochondrial membrane where it constitutes about 20% of the total lipid composition. It is essential for the optimal function of numerous enzymes that are involved in mitochondrial energy metabolism. (Wikipedia) Cardiolipin biosynthesis occurs mainly in the mitochondria, but there also exists an alternative synthesis route for CDP-diacylglycerol that takes place in the endoplasmic reticulum. This second route may supplement this pathway. All membrane-localized enzymes are coloured dark green in the image. First, dihydroxyacetone phosphate (or glycerone phosphate) from glycolysis is used by the cytosolic enzyme glycerol-3-phosphate dehydrogenase [NAD(+)] to synthesize sn-glycerol 3-phosphate. Second, the mitochondrial outer membrane enzyme glycerol-3-phosphate acyltransferase esterifies an acyl-group to the sn-1 position of sn-glycerol 3-phosphate to form 1-acyl-sn-glycerol 3-phosphate (lysophosphatidic acid or LPA). Third, the enzyme 1-acyl-sn-glycerol-3-phosphate acyltransferase converts LPA into phosphatidic acid (PA or 1,2-diacyl-sn-glycerol 3-phosphate) by esterifying an acyl-group to the sn-2 position of the glycerol backbone. PA is then transferred to the inner mitochondrial membrane to continue cardiolipin synthesis. Fourth, magnesium-dependent phosphatidate cytidylyltransferase catalyzes the conversion of PA into CDP-diacylglycerol. Fifth, CDP-diacylglycerol--glycerol-3-phosphate 3-phosphatidyltransferase synthesizes phosphatidylglycerophosphate (PGP). Sixth, phosphatidylglycerophosphatase and protein-tyrosine phosphatase dephosphorylates PGP to form phosphatidylglycerol (PG). Last, cardiolipin synthase catalyzes the synthesis of cardiolipin by transferring a phosphatidyl group from a second CDP-diacylglycerol to PG. It requires a divalent metal cation cofactor. Newly synthesized cardiolipins undergo remodeling, a process carried out by the enzyme tafazzin. A mutated tafazzin gene disrupts this post-synthetic remodeling and causes Barth syndrome (BTHS), an X-linked human disease (PMID: 16973164). BTHS patients seem to lack acyl specificity and consequently, many potential cardiolipin species can exist (PMID: 16226238).

Steps
1. NADH + Dihydroxyacetone phosphate + Hydrogen Ion => NAD + Glycerol 3-phosphate; catalysed by Glycerol-3-phosphate dehydrogenase [NAD(+)], cytoplasmic (GPD1)
2. Anteisotridecanoyl-CoA + Glycerol 3-phosphate => Coenzyme A + LPA(a-13:0/0:0); catalysed by Glycerol-3-phosphate acyltransferase 1, mitochondrial (GPAM)
3. Isooctadecanoyl-CoA + LPA(a-13:0/0:0) => Coenzyme A + PA(a-13:0/i-18:0); catalysed by 1-acyl-sn-glycerol-3-phosphate acyltransferase epsilon (AGPAT5)
4. Cytidine triphosphate + PA(a-13:0/i-18:0) => CDP-DG(a-13:0/i-18:0) + Pyrophosphate; catalysed by Phosphatidate cytidylyltransferase 2 (CDS2); EC 2.7.7.41
5. CDP-DG(a-13:0/i-18:0) + Glycerol 3-phosphate => Cytidine monophosphate + PGP(a-13:0/i-18:0); catalysed by CDP-diacylglycerol--glycerol-3-phosphate 3-phosphatidyltransferase, mitochondrial (PGS1); EC 2.7.8.5
6. Water + PGP(a-13:0/i-18:0) => PG(a-13:0/i-18:0) + Phosphate; catalysed by Phosphatidylglycerophosphatase and protein-tyrosine phosphatase 1 (PTPMT1)
7. PG(a-13:0/i-18:0) + CDP-DG(i-21:0/a-17:0) => Cytidine monophosphate + CL(a-13:0/i-18:0/i-21:0/a-17:0); catalysed by Cardiolipin synthase (CRLS1)

Linked pathways
Glycolysis via Dihydroxyacetone phosphate

Proteins
Phosphatidate cytidylyltransferase 2 (CDS2, O95674); Cardiolipin synthase (CRLS1, Q9UJA2); CDP-diacylglycerol--glycerol-3-phosphate 3-phosphatidyltransferase, mitochondrial (PGS1, Q32NB8); Glycerol-3-phosphate acyltransferase 1, mitochondrial (GPAM, Q9HCL2); Glycerol-3-phosphate dehydrogenase [NAD(+)], cytoplasmic (GPD1, P21695); Phosphatidylglycerophosphatase and protein-tyrosine phosphatase 1 (PTPMT1, Q8WUK0); 1-acyl-sn-glycerol-3-phosphate acyltransferase epsilon (AGPAT5, Q9NUQ2)

Metabolites
Anteisotridecanoyl-CoA; CDP-DG(a-13:0/i-18:0); CDP-DG(i-21:0/a-17:0); CL(a-13:0/i-18:0/i-21:0/a-17:0); Coenzyme A; Cytidine monophosphate; Cytidine triphosphate; Dihydroxyacetone phosphate; Glycerol 3-phosphate; Hydrogen Ion; Isooctadecanoyl-CoA; LPA(a-13:0/0:0); NAD; NADH; PA(a-13:0/i-18:0); PG(a-13:0/i-18:0); PGP(a-13:0/i-18:0); Phosphate; Pyrophosphate; Water

References
PMID 16678169, PMID 21173190, PMID 22409430, PMID 18238778, PMID 16460752, PMID 24549054, PMID 7772607, PMID 14702039, PMID 17974005